Cell Envelope Biosynthesis in an organism or community that the file does not name
Subsystem of R_gnavus (behzadk/ParaGEM), a genome-scale metabolic model of an organism or community that the file does not name. It holds 91 reactions and 35 genes.
The model file names no subsystems; reactions are grouped by the subsystem or pathway that their identifiers have in BiGG, VMH, KEGG or MetaCyc, so a group may be only a fragment of its pathway.

reaction | equation | compartment | EC | gene rule | PMID
3-oxoacyl-[acyl-carrier-protein] reductase (n-C4:0) | Acetoacetyl-ACP + H+ + Nicotinamide adenine dinucleotide phosphate - reduced <-> (3R)-3-Hydroxyacyl-[acyl-carrier protein] + Nicotinamide adenine dinucleotide phosphate | cytosol | 1.1.1.100 | EDN76974_1 or EDN77270_1 or EDN77670_1 or EDN78344_1 | -
3-hydroxyacyl-[acyl-carrier-protein] dehydratase (n-C4:0) | (3R)-3-Hydroxyacyl-[acyl-carrier protein] -> But-2-enoyl-[acyl-carrier protein] + H2O | cytosol | 4.2.1.58 | EDN78347_1 | -
Enoyl-[acyl-carrier-protein] reductase (NADH) (n-C4:0) | But-2-enoyl-[acyl-carrier protein] + H+ + Nicotinamide adenine dinucleotide - reduced -> Butyryl-ACP (n-C4:0ACP) + Nicotinamide adenine dinucleotide | cytosol | 2.3.1.- | EDN78342_1 | -
3-oxoacyl-[acyl-carrier-protein] synthase (n-C6:0) | Butyryl-ACP (n-C4:0ACP) + H+ + Malonyl-[acyl-carrier protein] -> 3-Oxohexanoyl-[acyl-carrier protein] + Acyl carrier protein + CO2 | cytosol | 2.3.1.86 | EDN78340_1 or EDN78345_1 | -
3-oxoacyl-[acyl-carrier-protein] reductase (n-C6:0) | 3-Oxohexanoyl-[acyl-carrier protein] + H+ + Nicotinamide adenine dinucleotide phosphate - reduced <-> (R)-3-Hydroxyhexanoyl-[acyl-carrier protein] + Nicotinamide adenine dinucleotide phosphate | cytosol | 2.3.1.86 | EDN76974_1 or EDN77270_1 or EDN77670_1 or EDN78344_1 | -
3-hydroxyacyl-[acyl-carrier-protein] dehydratase (n-C6:0) | (R)-3-Hydroxyhexanoyl-[acyl-carrier protein] -> H2O + Trans-Hex-2-enoyl-[acyl-carrier protein] | cytosol | 4.2.1.59 | EDN78347_1 | -
Enoyl-[acyl-carrier-protein] reductase (NADH) (n-C6:0) | H+ + Nicotinamide adenine dinucleotide - reduced + Trans-Hex-2-enoyl-[acyl-carrier protein] -> Hexanoyl-ACP (n-C6:0ACP) + Nicotinamide adenine dinucleotide | cytosol | 2.3.1.- | EDN78342_1 | -
3-oxoacyl-[acyl-carrier-protein] synthase (n-C8:0) | H+ + Hexanoyl-ACP (n-C6:0ACP) + Malonyl-[acyl-carrier protein] -> 3-Oxooctanoyl-[acyl-carrier protein] + Acyl carrier protein + CO2 | cytosol | 2.3.1.86 | EDN78340_1 or EDN78345_1 | -
3-oxoacyl-[acyl-carrier-protein] reductase (n-C8:0) | 3-Oxooctanoyl-[acyl-carrier protein] + H+ + Nicotinamide adenine dinucleotide phosphate - reduced <-> (R)-3-Hydroxyoctanoyl-[acyl-carrier protein] + Nicotinamide adenine dinucleotide phosphate | cytosol | 2.3.1.86 | EDN76974_1 or EDN77270_1 or EDN77670_1 or EDN78344_1 | -
3-hydroxyacyl-[acyl-carrier-protein] dehydratase (n-C8:0) | (R)-3-Hydroxyoctanoyl-[acyl-carrier protein] -> H2O + Trans-Oct-2-enoyl-[acyl-carrier protein] | cytosol | 4.2.1.59 | EDN78347_1 | -
Enoyl-[acyl-carrier-protein] reductase (NADH) (n-C8:0) | H+ + Nicotinamide adenine dinucleotide - reduced + Trans-Oct-2-enoyl-[acyl-carrier protein] -> Nicotinamide adenine dinucleotide + Octanoyl-ACP (n-C8:0ACP) | cytosol | 2.3.1.- | EDN78342_1 | -
3-oxoacyl-[acyl-carrier-protein] synthase (n-C10:0) | H+ + Malonyl-[acyl-carrier protein] + Octanoyl-ACP (n-C8:0ACP) -> 3-Oxodecanoyl-[acyl-carrier protein] + Acyl carrier protein + CO2 | cytosol | 2.3.1.86 | EDN78340_1 or EDN78345_1 | -
3-oxoacyl-[acyl-carrier-protein] reductase (n-C10:0) | 3-Oxodecanoyl-[acyl-carrier protein] + H+ + Nicotinamide adenine dinucleotide phosphate - reduced <-> (R)-3-Hydroxydecanoyl-[acyl-carrier protein] + Nicotinamide adenine dinucleotide phosphate | cytosol | 2.3.1.86 | EDN76974_1 or EDN77270_1 or EDN77670_1 or EDN78344_1 | -
3-hydroxyacyl-[acyl-carrier-protein] dehydratase (n-C10:0) | (R)-3-Hydroxydecanoyl-[acyl-carrier protein] -> H2O + Trans-Dec-2-enoyl-[acyl-carrier protein] | cytosol | 4.2.1.59 | EDN78347_1 | -
Enoyl-[acyl-carrier-protein] reductase (NADH) (n-C10:0) | H+ + Nicotinamide adenine dinucleotide - reduced + Trans-Dec-2-enoyl-[acyl-carrier protein] -> Decanoyl-ACP (n-C10:0ACP) + Nicotinamide adenine dinucleotide | cytosol | 2.3.1.- | EDN78342_1 | -
3-oxoacyl-[acyl-carrier-protein] synthase (n-C12:0) | Decanoyl-ACP (n-C10:0ACP) + H+ + Malonyl-[acyl-carrier protein] -> 3-Oxododecanoyl-[acyl-carrier protein] + Acyl carrier protein + CO2 | cytosol | 2.3.1.86 | EDN78340_1 or EDN78345_1 | -
3-oxoacyl-[acyl-carrier-protein] reductase (n-C12:0) | 3-Oxododecanoyl-[acyl-carrier protein] + H+ + Nicotinamide adenine dinucleotide phosphate - reduced <-> (R)-3-Hydroxydodecanoyl-[acyl-carrier protein] + Nicotinamide adenine dinucleotide phosphate | cytosol | 2.3.1.86 | EDN76974_1 or EDN77270_1 or EDN77670_1 or EDN78344_1 | -
3-hydroxyacyl-[acyl-carrier-protein] dehydratase (n-C12:0) | (R)-3-Hydroxydodecanoyl-[acyl-carrier protein] -> H2O + Trans-Dodec-2-enoyl-[acyl-carrier protein] | cytosol | 4.2.1.59 | EDN78347_1 | -
Enoyl-[acyl-carrier-protein] reductase (NADH) (n-C12:0) | H+ + Nicotinamide adenine dinucleotide - reduced + Trans-Dodec-2-enoyl-[acyl-carrier protein] -> Dodecanoyl-ACP (n-C12:0ACP) + Nicotinamide adenine dinucleotide | cytosol | 2.3.1.- | EDN78342_1 | -
3-oxoacyl-[acyl-carrier-protein] synthase (n-C14:0) | Dodecanoyl-ACP (n-C12:0ACP) + H+ + Malonyl-[acyl-carrier protein] -> 3-Oxotetradecanoyl-[acyl-carrier protein] + Acyl carrier protein + CO2 | cytosol | 2.3.1.86 | EDN78340_1 or EDN78345_1 | -
3-oxoacyl-[acyl-carrier-protein] reductase (n-C14:0) | 3-Oxotetradecanoyl-[acyl-carrier protein] + H+ + Nicotinamide adenine dinucleotide phosphate - reduced <-> (R)-3-Hydroxytetradecanoyl-[acyl-carrier protein] + Nicotinamide adenine dinucleotide phosphate | cytosol | 2.3.1.86 | EDN76974_1 or EDN77270_1 or EDN77670_1 or EDN78344_1 | -
3-hydroxyacyl-[acyl-carrier-protein] dehydratase (n-C14:0) | (R)-3-Hydroxytetradecanoyl-[acyl-carrier protein] -> H2O + Trans-Tetradec-2-enoyl-[acyl-carrier protein] | cytosol | 4.2.1.59 | EDN78347_1 | -
Enoyl-[acyl-carrier-protein] reductase (NADH) (n-C14:0) | H+ + Nicotinamide adenine dinucleotide - reduced + Trans-Tetradec-2-enoyl-[acyl-carrier protein] -> Myristoyl-ACP (n-C14:0ACP) + Nicotinamide adenine dinucleotide | cytosol | 2.3.1.- | EDN78342_1 | -
3-oxoacyl-[acyl-carrier-protein] synthase (n-C16:0) | H+ + Malonyl-[acyl-carrier protein] + Myristoyl-ACP (n-C14:0ACP) -> 3-Oxohexadecanoyl-[acyl-carrier protein] + Acyl carrier protein + CO2 | cytosol | 2.3.1.86 | EDN78340_1 or EDN78345_1 | -
3-oxoacyl-[acyl-carrier-protein] reductase (n-C16:0) | 3-Oxohexadecanoyl-[acyl-carrier protein] + H+ + Nicotinamide adenine dinucleotide phosphate - reduced <-> R-3-hydroxypalmitoyl-[acyl-carrier protein] + Nicotinamide adenine dinucleotide phosphate | cytosol | 2.3.1.86 | EDN76974_1 or EDN77270_1 or EDN77670_1 or EDN78344_1 | -
3-hydroxyacyl-[acyl-carrier-protein] dehydratase (n-C16:0) | R-3-hydroxypalmitoyl-[acyl-carrier protein] -> H2O + Trans-Hexadec-2-enoyl-[acyl-carrier protein] | cytosol | 4.2.1.59 | EDN78347_1 | -
Enoyl-[acyl-carrier-protein] reductase (NADH) (n-C16:0) | H+ + Nicotinamide adenine dinucleotide - reduced + Trans-Hexadec-2-enoyl-[acyl-carrier protein] -> Nicotinamide adenine dinucleotide + Palmitoyl-ACP (n-C16:0ACP) | cytosol | 1.3.1.9 | EDN78342_1 | -
3-oxoacyl-[acyl-carrier-protein] synthase (n-C18:0) | H+ + Malonyl-[acyl-carrier protein] + Palmitoyl-ACP (n-C16:0ACP) -> 3-Oxooctadecanoyl-[acyl-carrier protein] + Acyl carrier protein + CO2 | cytosol | 2.3.1.41 | EDN78340_1 or EDN78345_1 | -
3-oxoacyl-[acyl-carrier-protein] reductase (n-C18:0) | 3-Oxooctadecanoyl-[acyl-carrier protein] + H+ + Nicotinamide adenine dinucleotide phosphate - reduced <-> (R)-3-Hydroxyoctadecanoyl-[acyl-carrier protein] + Nicotinamide adenine dinucleotide phosphate | cytosol | 1.1.1.100 | EDN76974_1 or EDN77270_1 or EDN77670_1 or EDN78344_1 | -
3-hydroxyacyl-[acyl-carrier-protein] dehydratase (n-C18:0) | (R)-3-Hydroxyoctadecanoyl-[acyl-carrier protein] -> H2O + Trans-octadec-2-enoyl-[acyl-carrier protein] | cytosol | 4.2.1.61 | EDN78347_1 | -
Enoyl-[acyl-carrier-protein] reductase (NADH) (n-C18:0) | H+ + Nicotinamide adenine dinucleotide - reduced + Trans-octadec-2-enoyl-[acyl-carrier protein] -> Nicotinamide adenine dinucleotide + Octadecanoyl-ACP (n-C18:0ACP) | cytosol | 1.3.1.9 | EDN78342_1 | -
Acyl-[acyl-carrier-protein] synthetase  (n-C16:1) | Acyl carrier protein + ATP + Hexadecenoate (n-C16:1) -> AMP + Cis-hexadec-9-enoyl-[acyl-carrier protein] (n-C16:1) + Diphosphate | cytosol | - | - | -
3-oxoacyl-[acyl-carrier-protein] synthase (n-C18:1) | H+ + Cis-hexadec-9-enoyl-[acyl-carrier protein] (n-C16:1) + Malonyl-[acyl-carrier protein] -> 3-oxo-cis-vacc-11-enoyl-[acyl-carrier protein] + Acyl carrier protein + CO2 | cytosol | 2.3.1.179 | EDN78340_1 or EDN78345_1 | -
3-oxoacyl-[acyl-carrier-protein] reductase (n-C18:1) | 3-oxo-cis-vacc-11-enoyl-[acyl-carrier protein] + H+ + Nicotinamide adenine dinucleotide phosphate - reduced -> (R)-3-hydroxy-cis-vacc-11-enoyl-[acyl-carrier protein] + Nicotinamide adenine dinucleotide phosphate | cytosol | 1.1.1.100 | EDN76974_1 or EDN77270_1 or EDN77670_1 or EDN78344_1 | -
3-hydroxyacyl-[acyl-carrier-protein] dehydratase (n-C18:1) | (R)-3-hydroxy-cis-vacc-11-enoyl-[acyl-carrier protein] -> H2O + Trans-3-cis-11-vacceoyl-[acyl-carrier protein] | cytosol | 4.2.1.61 | EDN78347_1 | -
Enoyl-[acyl-carrier-protein] reductase (NADH) (n-C18:1) | H+ + Nicotinamide adenine dinucleotide - reduced + Trans-3-cis-11-vacceoyl-[acyl-carrier protein] -> Nicotinamide adenine dinucleotide + Cis-octadec-11-enoyl-[acyl-carrier protein] (n-C18:1) | cytosol | 1.3.1.9 | EDN78342_1 | -
Acyl-[acyl-carrier-protein] synthetase  (n-C18:1) | Acyl carrier protein + ATP + Octadecenoate (n-C18:1) -> AMP + Cis-octadec-11-enoyl-[acyl-carrier protein] (n-C18:1) + Diphosphate | cytosol | - | - | -
Acyl-[acyl-carrier-protein] synthetase  (n-C12:0) | Acyl carrier protein + ATP + Dodecanoate (n-C12:0) -> AMP + Dodecanoyl-ACP (n-C12:0ACP) + Diphosphate | cytosol | 6.2.1. | - | -
Trans-2-decenoyl-ACP isomerase | Trans-Dec-2-enoyl-[acyl-carrier protein] <-> Cis-dec-3-enoyl-[acyl-carrier protein] (n-C10:1) | cytosol | - | - | -
3-oxoacyl-[acyl-carrier-protein] synthase (n-C12:1) | Cis-dec-3-enoyl-[acyl-carrier protein] (n-C10:1) + H+ + Malonyl-[acyl-carrier protein] -> 3-oxo-cis-dodec-5-enoyl-[acyl-carrier protein] + Acyl carrier protein + CO2 | cytosol | 2.3.1.41 | EDN78340_1 or EDN78345_1 | -
3-oxoacyl-[acyl-carrier-protein] reductase (n-C12:1) | 3-oxo-cis-dodec-5-enoyl-[acyl-carrier protein] + H+ + Nicotinamide adenine dinucleotide phosphate - reduced -> (R)-3-hydroxy-cis-dodec-5-enoyl-[acyl-carrier protein] + Nicotinamide adenine dinucleotide phosphate | cytosol | 1.1.1.100 | EDN76974_1 or EDN77270_1 or EDN77670_1 or EDN78344_1 | -
3-hydroxyacyl-[acyl-carrier-protein] dehydratase (n-C12:1) | (R)-3-hydroxy-cis-dodec-5-enoyl-[acyl-carrier protein] -> H2O + Trans-3-cis-5-dodecenoyl-[acyl-carrier protein] | cytosol | 4.2.1.61 | EDN78347_1 | -
Enoyl-[acyl-carrier-protein] reductase (NADH) (n-C12:1) | H+ + Nicotinamide adenine dinucleotide - reduced + Trans-3-cis-5-dodecenoyl-[acyl-carrier protein] -> Cis-dodec-5-enoyl-[acyl-carrier protein] (n-C12:1) + Nicotinamide adenine dinucleotide | cytosol | 1.3.1.9 | EDN78342_1 | -
3-oxoacyl-[acyl-carrier-protein] synthase (n-C14:1) | Cis-dodec-5-enoyl-[acyl-carrier protein] (n-C12:1) + H+ + Malonyl-[acyl-carrier protein] -> 3-oxo-cis-myristol-7-eoyl-[acyl-carrier protein] + Acyl carrier protein + CO2 | cytosol | 2.3.1.41 | EDN78340_1 or EDN78345_1 | -
3-oxoacyl-[acyl-carrier-protein] reductase (n-C14:1) | 3-oxo-cis-myristol-7-eoyl-[acyl-carrier protein] + H+ + Nicotinamide adenine dinucleotide phosphate - reduced -> (R)-3-hydroxy-cis-myristol-7-eoyl-[acyl-carrier protein] + Nicotinamide adenine dinucleotide phosphate | cytosol | 1.1.1.100 | EDN76974_1 or EDN77270_1 or EDN77670_1 or EDN78344_1 | -
3-hydroxyacyl-[acyl-carrier-protein] dehydratase (n-C14:1) | (R)-3-hydroxy-cis-myristol-7-eoyl-[acyl-carrier protein] -> H2O + Trans-3-cis-7-myristoleoyl-[acyl-carrier protein] | cytosol | 4.2.1.61 | EDN78347_1 | -
Enoyl-[acyl-carrier-protein] reductase (NADH) (n-C14:1) | H+ + Nicotinamide adenine dinucleotide - reduced + Trans-3-cis-7-myristoleoyl-[acyl-carrier protein] -> Nicotinamide adenine dinucleotide + Cis-tetradec-7-enoyl-[acyl-carrier protein] (n-C14:1) | cytosol | 1.3.1.9 | EDN78342_1 | -
3-oxoacyl-[acyl-carrier-protein] synthase (n-C16:1) | H+ + Malonyl-[acyl-carrier protein] + Cis-tetradec-7-enoyl-[acyl-carrier protein] (n-C14:1) -> 3-oxo-cis-palm-9-eoyl-[acyl-carrier protein] + Acyl carrier protein + CO2 | cytosol | 2.3.1.41 | EDN78340_1 or EDN78345_1 | -
3-oxoacyl-[acyl-carrier-protein] reductase (n-C16:1) | 3-oxo-cis-palm-9-eoyl-[acyl-carrier protein] + H+ + Nicotinamide adenine dinucleotide phosphate - reduced -> (R)-3-hydroxy-cis-palm-9-eoyl-[acyl-carrier protein] + Nicotinamide adenine dinucleotide phosphate | cytosol | 1.1.1.100 | EDN76974_1 or EDN77270_1 or EDN77670_1 or EDN78344_1 | -
3-hydroxyacyl-[acyl-carrier-protein] dehydratase (n-C16:1) | (R)-3-hydroxy-cis-palm-9-eoyl-[acyl-carrier protein] -> H2O + Trans-3-cis-9-palmitoleoyl-[acyl-carrier protein] | cytosol | 4.2.1.61 | EDN78347_1 | -
Enoyl-[acyl-carrier-protein] reductase (NADH) (n-C16:1) | H+ + Nicotinamide adenine dinucleotide - reduced + Trans-3-cis-9-palmitoleoyl-[acyl-carrier protein] -> Cis-hexadec-9-enoyl-[acyl-carrier protein] (n-C16:1) + Nicotinamide adenine dinucleotide | cytosol | 1.3.1.9 | EDN78342_1 | -
D-alanine-D-alanine ligase (reversible) | 2 D-Alanine + ATP <-> ADP + D-Alanyl-D-alanine + H+ + Phosphate | cytosol | 6.3.2.4 | EDN78029_1 | -
UDP-N-acetylmuramoyl-L-alanyl-D-glutamyl-meso-2,6-diaminopimeloyl-D-alanyl-D-alanine synthetase | D-Alanyl-D-alanine + ATP + UDP-N-acetylmuramoyl-L-alanyl-D-gamma-glutamyl-meso-2,6-diaminopimelate -> ADP + H+ + Phosphate + UDP-N-acetylmuramoyl-L-alanyl-D-glutamyl-meso-2,6-diaminopimeloyl-D-alanyl-D-alanine | cytosol | 6.3.2.10 | EDN78028_1 | -
Phospho-N-acetylmuramoyl-pentapeptide-transferase (meso-2,6-diaminopimelate) | Undecaprenyl phosphate + UDP-N-acetylmuramoyl-L-alanyl-D-glutamyl-meso-2,6-diaminopimeloyl-D-alanyl-D-alanine -> Undecaprenyl-diphospho-N-acetylmuramoyl-L-alanyl-D-glutamyl-meso-2,6-diaminopimeloyl-D-alanyl-D-alanine + UMP | cytosol | 2.7.8.13 | EDN76438_1 | -
UDP-N-acetylglucosamine-N-acetylmuramyl-(pentapeptide)pyrophosphoryl-undecaprenol N-acetylglucosamine transferase | UDP-N-acetyl-D-glucosamine + Undecaprenyl-diphospho-N-acetylmuramoyl-L-alanyl-D-glutamyl-meso-2,6-diaminopimeloyl-D-alanyl-D-alanine -> H+ + Undecaprenyl-diphospho-N-acetylmuramoyl-(N-acetylglucosamine)-L-ala-D-glu-meso-2,6-diaminopimeloyl-D-ala-D-ala + UDP | cytosol | 2.4.1.227 | EDN76316_1 or EDN76490_1 | -
PBP substrate translocator | Undecaprenyl-diphospho-N-acetylmuramoyl-(N-acetylglucosamine)-L-ala-D-glu-meso-2,6-diaminopimeloyl-D-ala-D-ala [cytosol] <-> Undecaprenyl-diphospho-N-acetylmuramoyl-(N-acetylglucosamine)-L-ala-D-glu-meso-2,6-diaminopimeloyl-D-ala-D-ala [extracellular space] | several | - | - | -
Fatty-acid-CoA thioesterase (octadecenoate) | H2O + Octadecenoyl-CoA (n-C18:1CoA) -> Coenzyme A + H+ + Octadecenoate (n-C18:1) | cytosol | - | - | -
Fatty-acid-CoA ligase (tetradecanoate transport via vectoral Co-A coupling) | ATP [cytosol] + Coenzyme A [cytosol] + H+ [periplasm] + Tetradecanoate (n-C14:0) [periplasm] -> AMP [cytosol] + H+ [cytosol] + Diphosphate [cytosol] + Tetradecanoyl-CoA (n-C14:0CoA) [cytosol] | several | - | - | -
Fatty-acid-CoA ligase (tetradecenoate transport via vectoral Co-A coupling) | ATP [cytosol] + Coenzyme A [cytosol] + H+ [periplasm] + Tetradecenoate (n-C14:1) [periplasm] -> AMP [cytosol] + H+ [cytosol] + Diphosphate [cytosol] + Tetradecenoyl-CoA (n-C14:1CoA) [cytosol] | several | - | - | -
Fatty-acid-CoA thioesterase (tetradecenoate) | H2O + Tetradecenoyl-CoA (n-C14:1CoA) -> Coenzyme A + H+ + Tetradecenoate (n-C14:1) | cytosol | - | - | -
Fatty-acid-CoA ligase (hexadecenoate transport via vectoral Co-A coupling) | ATP [cytosol] + Coenzyme A [cytosol] + H+ [periplasm] + Hexadecenoate (n-C16:1) [periplasm] -> AMP [cytosol] + H+ [cytosol] + Hexadecenoyl-CoA (n-C16:1CoA) [cytosol] + Diphosphate [cytosol] | several | - | - | -
Fatty-acid-CoA thioesterase (hexadecenoate) | H2O + Hexadecenoyl-CoA (n-C16:1CoA) -> Coenzyme A + H+ + Hexadecenoate (n-C16:1) | cytosol | - | - | -
Fatty-acid-CoA ligase (octadecanoate transport via vectoral Co-A coupling) | ATP [cytosol] + Coenzyme A [cytosol] + H+ [periplasm] + Octadecanoate (n-C18:0) [periplasm] -> AMP [cytosol] + H+ [cytosol] + Diphosphate [cytosol] + Stearoyl-CoA (n-C18:0CoA) [cytosol] | several | - | - | -
Glucosamine-1-phosphate N-acetyltransferase | Acetyl-CoA + D-Glucosamine 1-phosphate -> N-Acetyl-D-glucosamine 1-phosphate + Coenzyme A + H+ | cytosol | 2.3.1.157 | EDN77927_1 | -
UDP-N-acetylglucosamine diphosphorylase | N-Acetyl-D-glucosamine 1-phosphate + H+ + UTP -> Diphosphate + UDP-N-acetyl-D-glucosamine | cytosol | 2.7.7.23 | EDN77927_1 | -
UDP-N-acetylglucosamine 2-epimerase | UDP-N-acetyl-D-glucosamine <-> UDP-N-acetyl-D-mannosamine | cytosol | 5.1.3.14 | EDN77842_1 | -
UDP-N-acetylglucosamine 1-carboxyvinyltransferase | Phosphoenolpyruvate + UDP-N-acetyl-D-glucosamine -> Phosphate + UDP-N-acetyl-3-O-(1-carboxyvinyl)-D-glucosamine | cytosol | 2.5.1.7 | EDN76883_1 | -
UDP-N-acetylenolpyruvoylglucosamine reductase | H+ + Nicotinamide adenine dinucleotide phosphate - reduced + UDP-N-acetyl-3-O-(1-carboxyvinyl)-D-glucosamine -> Nicotinamide adenine dinucleotide phosphate + UDP-N-acetylmuramate | cytosol | 1.3.1.98 | EDN78311_1 | -
UDP-N-acetylmuramoyl-L-alanine synthetase | L-Alanine + ATP + UDP-N-acetylmuramate -> ADP + H+ + Phosphate + UDP-N-acetylmuramoyl-L-alanine | cytosol | 6.3.2.8 | EDN78274_1 | -
UDP-N-acetylmuramoyl-L-alanyl-D-glutamate synthetase | ATP + D-Glutamate + UDP-N-acetylmuramoyl-L-alanine -> ADP + H+ + Phosphate + UDP-N-acetylmuramoyl-L-alanyl-D-glutamate | cytosol | 6.3.2.9 | EDN76439_1 | -
UDP-N-acetylmuramoyl-L-alanyl-D-glutamyl-meso-2,6-diaminopimelate synthetase | Meso-2,6-Diaminoheptanedioate + ATP + UDP-N-acetylmuramoyl-L-alanyl-D-glutamate -> ADP + H+ + Phosphate + UDP-N-acetylmuramoyl-L-alanyl-D-gamma-glutamyl-meso-2,6-diaminopimelate | cytosol | 6.3.2.13 | EDN76394_1 or EDN79299_1 | -
Alpha-D-glucose cytidylyltransferase | CTP + D-Glucose 1-phosphate + H+ <-> Diphosphate + CDP-glucose | cytosol | 2.7.7.33 | - | -
CDP glucose 4 6 dehydratase | CDP-glucose -> H2O + CDP-4-dehydro-6-deoxy-D-glucose | cytosol | 4.2.1.45 | - | -
CDP 4 dehydro 6 deoxyglucose reductase | H+ + Nicotinamide adenine dinucleotide - reduced + CDP-4-dehydro-6-deoxy-D-glucose -> H2O + Nicotinamide adenine dinucleotide + CDP-4-dehydro-3-6-dideoxy-D-glucose | cytosol | - | - | -
CDP abequose synthase | H+ + Nicotinamide adenine dinucleotide - reduced + CDP-4-dehydro-3-6-dideoxy-D-glucose -> Nicotinamide adenine dinucleotide + CDP-abequose | cytosol | - | - | -
Glucose-1-phosphate thymidylyltransferase | DTTP + D-Glucose 1-phosphate + H+ -> DTDPglucose + Diphosphate | cytosol | 2.7.7.24 | EDN75904_1 or EDN75906_1 | -
DTDPglucose 4,6-dehydratase | DTDPglucose -> DTDP-4-dehydro-6-deoxy-D-glucose + H2O | cytosol | 4.2.1.46 | EDN75903_1 or EDN75907_1 or EDN77864_1 | -
DTDP-4-dehydrorhamnose 3,5-epimerase | DTDP-4-dehydro-6-deoxy-D-glucose -> DTDP-4-dehydro-6-deoxy-L-mannose | cytosol | 5.1.3.13 | EDN75905_1 | -
DTDP-4-dehydrorhamnose reductase | DTDP-4-dehydro-6-deoxy-L-mannose + H+ + Nicotinamide adenine dinucleotide phosphate - reduced -> DTDP-L-rhamnose + Nicotinamide adenine dinucleotide phosphate | cytosol | 1.1.1.133 | EDN75898_1 | -
Glutamine-fructose-6-phosphate transaminase | D-Fructose 6-phosphate + L-Glutamine -> D-Glucosamine 6-phosphate + L-Glutamate | cytosol | 2.6.1.16 | EDN75888_1 | -
Phosphoglucosamine mutase | D-Glucosamine 1-phosphate <-> D-Glucosamine 6-phosphate | cytosol | 5.4.2.10 | EDN78305_1 | -
Glutamate racemase | D-Glutamate <-> L-Glutamate | cytosol | 5.1.1.3 | EDN78043_1 | -
Mannose-1-phosphate guanylyltransferase (GDP) | GDP + H+ + D-Mannose 1-phosphate -> GDP-D-mannose + Phosphate | cytosol | 2.7.7.22 | - | -
Murein D,D-carboxypeptidase (murein5px4p) (periplasm) | H2O + Two disacharide linked murein units, pentapeptide crosslinked tetrapeptide (A2pm->D-ala) (middle of chain) -> D-Alanine + Two disacharide linked murein units, tetrapeptide corsslinked tetrapeptide (A2pm->D-ala) (middle of chain) | extracellular space | 3.4.16.4 | EDN77745_1 or EDN79338_1 | -
Murein D,D-carboxypeptidase (murein5px4px4p) (periplasm) | H2O + Three disacharide linked murein units (pentapeptide crosslinked tetrapeptide (A2pm->D-ala) tetrapeptide corsslinked tetrapeptide (A2pm->D-ala)) (middle of chain) -> D-Alanine + Three disacharide linked murein units (tetrapeptide crosslinked tetrapeptide (A2pm->D-ala) & tetrapeptide corsslinked tetrapeptide (A2pm->D-ala)) (middle of chain) | extracellular space | 3.4.16.4 | EDN77745_1 or EDN79338_1 | -
Murein D,D-carboxypeptidase (murein5p5p) (periplasm) | H2O + Two linked disacharide pentapeptide murein units (uncrosslinked, middle of chain) -> D-Alanine + Two linked disacharide pentapeptide and tetrapeptide murein units (uncrosslinked, middle of chain) | extracellular space | 3.4.16.4 | EDN77745_1 or EDN79338_1 | -
Murein D,D-carboxypeptidase (murein5p4p) (periplasm) | H2O + Two linked disacharide pentapeptide and tetrapeptide murein units (uncrosslinked, middle of chain) -> D-Alanine + Two linked disacharide tetrapeptide murein units (uncrosslinked, middle of chain) | extracellular space | 3.4.16.4 | EDN77745_1 or EDN79338_1 | -
Murein D,D-carboxypeptidase (murein5p3p) (periplasm) | H2O + Two linked disacharide pentapeptide and tripeptide murein units (uncrosslinked, middle of chain) -> D-Alanine + Two linked disacharide tetrapeptide and tripeptide murein units (uncrosslinked, middle of chain) | extracellular space | 3.4.16.4 | EDN77745_1 or EDN79338_1 | -
O-antigen Acetyl-Transferase | Acetyl-CoA + Undecaprenyl diphosphate galactose-rhamnose-mannose-abequose -> Coenzyme A + Undecaprenyl diphosphate galactose-rhamnose-mannose-abequose-acetyl | cytosol | - | - | -
Undecaprenyl-diphosphatase | H2O + Undecaprenyl diphosphate -> H+ + Phosphate + Undecaprenyl phosphate | cytosol | - | EDN76279_1 or EDN77033_1 | -
Undecaprenyl-diphosphatase (periplasm) | H2O + Undecaprenyl diphosphate -> H+ + Phosphate + Undecaprenyl phosphate | extracellular space | - | EDN77033_1 | -

Genes: EDN78347_1, EDN76974_1, EDN77270_1, EDN77670_1, EDN78344_1, EDN78340_1, EDN78345_1, EDN78029_1, EDN78342_1, EDN77927_1, EDN75904_1, EDN75906_1, EDN75888_1, EDN78043_1, EDN77745_1, EDN79338_1, EDN76438_1, EDN78305_1, EDN75905_1, EDN75898_1, EDN75903_1, EDN75907_1, EDN77864_1, EDN76394_1, EDN79299_1, EDN77842_1, EDN76883_1, EDN76316_1, EDN76490_1, EDN76439_1, EDN78274_1, EDN78311_1, EDN76279_1, EDN77033_1, EDN78028_1